One subsystem of Stanieria-Cyanosphaera (paromita98/RECONSTRUCTION-OF-GENOME-SCALE-METABOLIC-MODEL), a genome-scale metabolic model of Stanieria cyanosphaera: 4 reactions.

1. rxn04646, EC 1.14.12.26
   H+ + O2 + NADH + Trichlorobenzene A → NAD + 3,4,6-Trichloro-cis-1,2-dihydroxycyclohexa-3,5-diene  (cytosol)

2. rxn04671, EC 1.14.12.26
   H+ + O2 + NADH + Chlorobenzene → NAD + 3-Chloro-cis-1,2-dihydroxycyclohexa-3,5-diene  (cytosol)

3. RXN-9853, EC 1.14.12.26
   H+ + O2 + NADH + 1,3-Dichlorobenzene → NAD + (1R,2S)-3,5-dichlorocyclohexa-3,5-diene-1,2-diol  (cytosol)

4. RXN-9878, EC 1.14.12.26
   H+ + O2 + NADH + o-Dichlorobenzene → NAD + (1R,2S)-3,4-dichlorocyclohexa-3,5-diene-1,2-diol  (cytosol)

Subsystem: chlorobenzene degradation